Glyoxylate and dicarboxylate metabolism in an organism or community that the file does not name
Subsystem of SRR9221904.asm1 (Gibbons-Lab/2021_microbiome_course_data), a genome-scale metabolic model of an organism or community that the file does not name. It holds 5 reactions and 6 genes.
The model file names no subsystems; reactions are grouped by the subsystem or pathway that their identifiers have in BiGG, VMH, KEGG or MetaCyc, so a group may be only a fragment of its pathway.

1. 2-dehydro-3-deoxy-phosphogluconate aldolase (DDPGA), EC 4.1.3.16, 4.1.3.42
   4 Hydroxy 2 oxoglutarate ⇌ Glyoxylate + Pyruvate  (cytosol)
   Genes: k79_25_14

2. Glyoxylate oxidase (GLXO1)
   Glyoxylate + H2O + NAD+ → 2 H+ + NADH + Oxalate  (cytosol)
   Genes: k79_30_63 or k79_37_33

3. Serine-glyoxilate aminotransferase (SPT_syn), EC 2.6.1.45
   Glyoxylate + L-Serine ⇌ Glycine + Hydroxypyruvate  (cytosol)
   Genes: k79_78_2

4. Glycine oxidase (GLYO1), EC 1.4.3.19, 1.4.3.3
   Glycine + H2O + O2 → Glyoxylate + Hydrogen peroxide + Ammonium  (cytosol)
   Genes: k79_85_15

5. Tartronate semialdehyde reductase (NADP) (TRSARyr)
   2-Hydroxy-3-oxopropanoate + H+ + NADPH → (R)-Glycerate + NADP+  (cytosol)
   Genes: k79_72_69